One subsystem of No description (dengxiao01/model_contorl), a genome-scale metabolic model of Caenorhabditis elegans: 6 reactions and 6 genes.
The model file names no subsystems; reactions are grouped by the subsystem or pathway that their identifiers have in BiGG, VMH, KEGG or MetaCyc, so a group may be only a fragment of its pathway.

- H(+) + O2 + NADPH <-> NADP(+) + H2O2 in the generic compartment 1. mnxr100492 (EC 1.14.13.225, 1.6.3.1), encoded by bli-3;F56C11.1.
- H(+) + 4-maleylacetoacetate <-> homogentisate + O2 in the generic compartment 1. mnxr100628 (EC 1.13.11.5), encoded by hgo-1;W06D4.1.
- CO2 + homogentisate <-> 3-(4-hydroxyphenyl)pyruvate + O2 in the generic compartment 1. mnxr94843 (EC 1.13.11.27), encoded by hpd-1;T21C12.2.
- 4-maleylacetoacetate <-> 4-fumarylacetoacetate in the generic compartment 1. mnxr101325 (EC 5.2.1.2), encoded by gst-42;D1053.1.
- CO2 + tyramine <-> H(+) + L-tyrosine in the generic compartment 1. mnxr104990 (EC 4.1.1.25, 4.1.1.28), encoded by tdc-1;K01C8.3.
- CO2 + dopamine <-> H(+) + L-dopa in the generic compartment 1. mnxr94896 (EC 4.1.1.22, 4.1.1.25, 4.1.1.28), encoded by hdl-1;aad-1;ZK829.2.

Genes: bli-3;F56C11.1, hgo-1;W06D4.1, gst-42;D1053.1, tdc-1;K01C8.3, hpd-1;T21C12.2, hdl-1;aad-1;ZK829.2

Subsystem: Tyrosine metabolism